alpha-Linolenic acid metabolism in Streptomyces coelicolor (strain ATCC BAA-471 / A3(2) / M145)
Subsystem of Path2Models BMID000000140248, a genome-scale metabolic model of Streptomyces coelicolor (strain ATCC BAA-471 / A3(2) / M145). It holds 6 reactions and 5 genes.
The model assigns no subsystems; reactions are grouped by the KEGG pathway of their KEGG reaction, so a group may be only a fragment of its pathway. Arrows are two-way because the pipeline did not curate directions.

1. R07896 (MNXR60557_i), EC 1.3.3.6
   FADH2 + OPC4-trans-2-enoyl-CoA <-> OPC4-CoA + FAD  (intracellular)
   Genes: SCO3247

2. R07895 (MNXR17654_i), EC 2.3.1.16
   CoA + OPC6-3-ketoacyl-CoA <-> acetyl-CoA(4-) + OPC4-CoA  (intracellular)
   Genes: SCO1324 or SCO6027 or SCO6701 or SCO6967

3. R07899 (MNXR17658_i), EC 2.3.1.16
   CoA + OPC4-3-ketoacyl-CoA <-> acetyl-CoA(4-) + jasmonoyl-CoA  (intracellular)
   Genes: SCO1324 or SCO6027 or SCO6701 or SCO6967

4. R07891 (MNXR17650_i), EC 2.3.1.16
   CoA + OPC8-3-ketoacyl-CoA <-> acetyl-CoA(4-) + OPC6-CoA  (intracellular)
   Genes: SCO1324 or SCO6027 or SCO6701 or SCO6967

5. R07892 (MNXR60556_i), EC 1.3.3.6
   FADH2 + OPC6-trans-2-enoyl-CoA <-> OPC6-CoA + FAD  (intracellular)
   Genes: SCO3247

6. R07888 (MNXR60555_i), EC 1.3.3.6
   FADH2 + OPC8-trans-2-enoyl-CoA <-> OPC8-CoA + FAD  (intracellular)
   Genes: SCO3247